One subsystem of Tropheryma whipplei str. Twist SEED model (ModelSEED/ProjectNotebooks), a genome-scale metabolic model of Tropheryma whipplei str. Twist: 3 reactions and 4 genes.

1. D-Mannose 6-phosphate 1,6-phosphomutase, EC 5.4.2.8
   D-mannose-6-phosphate <-> D-Mannose1-phosphate  (cytosol)
   Genes: peg.127 or peg.17

2. GDP:D-mannose-1-phosphate guanylyltransferase, EC 2.7.7.22
   GDP + D-Mannose1-phosphate <-> Phosphate + H+ + GDP-mannose  (cytosol)
   Genes: peg.356

3. D-Mannose-6-phosphate ketol-isomerase, EC 5.3.1.8
   D-mannose-6-phosphate <-> D-fructose-6-phosphate  (cytosol)
   Genes: peg.122

Subsystem: Mannose Metabolism